A KEGG organism pathway
Organism: Arthrobacter alpinus A3 (Prokaryotes > Bacteria > Actinomycetota > Arthrobacter)
The steps and any description are KEGG's general ones. This genome's genes are matched to them by orthology.

Reaction sequence 1
1. L-Glutamyl-tRNA(Glu) => (S)-4-Amino-5-oxopentanoate. L-Glutamyl-tRNA(Glu) + NADPH + H+ <=> (S)-4-Amino-5-oxopentanoate + tRNA(Glu) + NADP+ (R04109, EC 1.2.1.70). Catalysed by glutamyl-tRNA reductase: MB46_12060.
2. (S)-4-Amino-5-oxopentanoate => 5-Aminolevulinate. 5-Aminolevulinate <=> (S)-4-Amino-5-oxopentanoate (R02272, EC 5.4.3.8). Catalysed by glutamate-1-semialdehyde 2,1-aminomutase: MB46_12020.
3. 5-Aminolevulinate => Porphobilinogen. 2 5-Aminolevulinate <=> Porphobilinogen + 2 H2O (R00036, EC 4.2.1.24). Catalysed by porphobilinogen synthase: MB46_12025.
4. Porphobilinogen => Hydroxymethylbilane. 4 Porphobilinogen + H2O <=> Hydroxymethylbilane + 4 Ammonia (R00084, EC 2.5.1.61). Catalysed by hydroxymethylbilane synthase: MB46_12035.
5. Hydroxymethylbilane => Uroporphyrinogen III. Hydroxymethylbilane <=> Uroporphyrinogen III + H2O (R03165, EC 4.2.1.75). Catalysed by uroporphyrinogen-III synthase: MB46_02730.
6. Uroporphyrinogen III => Precorrin 2. 2 S-Adenosyl-L-methionine + Uroporphyrinogen III <=> 2 S-Adenosyl-L-homocysteine + Precorrin 2 (R03194, EC 2.1.1.107). Catalysed by uroporphyrin-III C-methyltransferase / precorrin-2 dehydrogenase / sirohydrochlorin ferrochelatase: MB46_14185; uroporphyrin-III C-methyltransferase: MB46_02740.
7. Precorrin 2 => Sirohydrochlorin. Precorrin 2 + NAD+ <=> Sirohydrochlorin + NADH + H+ (R03947, EC 1.3.1.76). Catalysed by uroporphyrin-III C-methyltransferase / precorrin-2 dehydrogenase / sirohydrochlorin ferrochelatase: MB46_14185.
8. Sirohydrochlorin => Siroheme. Siroheme + 2 H+ <=> Fe2+ + Sirohydrochlorin (R02864, EC 4.99.1.4). Catalysed by uroporphyrin-III C-methyltransferase / precorrin-2 dehydrogenase / sirohydrochlorin ferrochelatase: MB46_14185.

Reaction sequence 2 (genes listed for only part of it)
1. GTP => Formamidopyrimidine nucleoside triphosphate. GTP + H2O <=> Formamidopyrimidine nucleoside triphosphate (R00428, EC 3.5.4.16). Catalysed by GTP cyclohydrolase IA: MB46_11735, MB46_15485.
2. Formamidopyrimidine nucleoside triphosphate => 2,5-Diaminopyrimidine nucleoside triphosphate. Formamidopyrimidine nucleoside triphosphate + H2O <=> 2,5-Diaminopyrimidine nucleoside triphosphate + Formate (R05046, EC 3.5.4.16). Catalysed by GTP cyclohydrolase IA: MB46_11735, MB46_15485.
3. 2,5-Diaminopyrimidine nucleoside triphosphate <=> 2,5-Diamino-6-(5'-triphosphoryl-3',4'-trihydroxy-2'-oxopentyl)-amino-4-oxopyrimidine (R05048, EC 3.5.4.16). Catalysed by GTP cyclohydrolase IA: MB46_11735, MB46_15485.
4. 2,5-Diamino-6-(5'-triphosphoryl-3',4'-trihydroxy-2'-oxopentyl)-amino-4-oxopyrimidine => 7,8-Dihydroneopterin 3'-triphosphate. 7,8-Dihydroneopterin 3'-triphosphate + H2O <=> 2,5-Diamino-6-(5'-triphosphoryl-3',4'-trihydroxy-2'-oxopentyl)-amino-4-oxopyrimidine (R04639, EC 3.5.4.16). Catalysed by GTP cyclohydrolase IA: MB46_11735, MB46_15485.
5. 7,8-Dihydroneopterin 3'-triphosphate => Dihydroneopterin phosphate. Reaction R04638. No gene is listed for this step.
6. Dihydroneopterin phosphate => 7,8-Dihydroneopterin. Reaction R04621. No gene is listed for this step.
* Alternative to steps 5-6: 7,8-Dihydroneopterin 3'-triphosphate => 7,8-Dihydroneopterin. 7,8-Dihydroneopterin 3'-triphosphate + 3 H2O <=> 7,8-Dihydroneopterin + 3 Orthophosphate (R04620, EC 3.1.3.1). Catalysed by alkaline phosphatase D: MB46_09210.
7. 7,8-Dihydroneopterin => 6-(Hydroxymethyl)-7,8-dihydropterin. 7,8-Dihydroneopterin <=> Glycolaldehyde + 6-(Hydroxymethyl)-7,8-dihydropterin (R03504, EC 4.1.2.25). Catalysed by 7,8-dihydroneopterin aldolase/epimerase/oxygenase: MB46_15475.
8. 6-(Hydroxymethyl)-7,8-dihydropterin => 6-Hydroxymethyl-7,8-dihydropterin diphosphate. ATP + 6-(Hydroxymethyl)-7,8-dihydropterin <=> AMP + 6-Hydroxymethyl-7,8-dihydropterin diphosphate (R03503, EC 2.7.6.3). Catalysed by 2-amino-4-hydroxy-6-hydroxymethyldihydropteridine diphosphokinase: MB46_15470.
9. From the product of step 7: 6-(Hydroxymethyl)-7,8-dihydropterin => Dihydropteroate. 6-(Hydroxymethyl)-7,8-dihydropterin + 4-Aminobenzoate <=> Dihydropteroate + H2O (R03066, EC 2.5.1.15). Catalysed by dihydropteroate synthase: MB46_11745, MB46_15480.
10. From the product of step 8: 6-Hydroxymethyl-7,8-dihydropterin diphosphate => Dihydropteroate. 6-Hydroxymethyl-7,8-dihydropterin diphosphate + 4-Aminobenzoate <=> Diphosphate + Dihydropteroate (R03067, EC 2.5.1.15). Catalysed by dihydropteroate synthase: MB46_11745, MB46_15480.
11. Dihydropteroate => Dihydrofolate. ATP + Dihydropteroate + L-Glutamate <=> ADP + Orthophosphate + Dihydrofolate (R02237, EC 6.3.2.12, 6.3.2.17). Catalysed by dihydrofolate synthase / folylpolyglutamate synthase: MB46_08995.
12. Dihydrofolate <=> Tetrahydrofolate. Tetrahydrofolate + NAD+ <=> Dihydrofolate + NADH + H+ (R00936, EC 1.5.1.3). Catalysed by dihydrofolate reductase: MB46_13680. Alternatively: Tetrahydrofolate + NADP+ <=> Dihydrofolate + NADPH + H+ (R00939, EC 1.5.1.3). Catalysed by dihydrofolate reductase: MB46_13680.

Reaction sequence 3
1. UMP <=> UDP. ATP + UMP <=> ADP + UDP (R00158, EC 2.7.4.22). Catalysed by uridylate kinase: pyrH (MB46_03500).
2. UDP <=> UTP. ATP + UDP <=> ADP + UTP (R00156, EC 2.7.4.6). Catalysed by nucleoside-diphosphate kinase: MB46_08985.
3. UTP => CTP. ATP + UTP + Ammonia <=> ADP + Orthophosphate + CTP (R00571, EC 6.3.4.2). Catalysed by CTP synthase: MB46_04270. Alternatively: ATP + UTP + L-Glutamine + H2O <=> ADP + Orthophosphate + CTP + L-Glutamate (R00573, EC 6.3.4.2). Catalysed by CTP synthase: MB46_04270.
4. CTP <=> CDP. ATP + CDP <=> ADP + CTP (R00570, EC 2.7.4.6). Catalysed by nucleoside-diphosphate kinase: MB46_08985.

Reaction sequence 4
1. Pimeloyl-[acyl-carrier protein] => 8-Amino-7-oxononanoate. Pimeloyl-[acyl-carrier protein] + L-Alanine <=> 8-Amino-7-oxononanoate + Acyl-carrier protein + CO2 (R10124, EC 2.3.1.47). Catalysed by 8-amino-7-oxononanoate synthase: MB46_09255.
2. New starting compound: Pimeloyl-CoA => 8-Amino-7-oxononanoate. Pimeloyl-CoA + L-Alanine <=> 8-Amino-7-oxononanoate + CoA + CO2 (R03210, EC 2.3.1.47). Catalysed by 8-amino-7-oxononanoate synthase: MB46_09255.
3. 8-Amino-7-oxononanoate => 7,8-Diaminononanoate. S-Adenosyl-L-methionine + 8-Amino-7-oxononanoate <=> S-Adenosyl-4-methylthio-2-oxobutanoate + 7,8-Diaminononanoate (R03231, EC 2.6.1.62). Catalysed by adenosylmethionine---8-amino-7-oxononanoate aminotransferase: MB46_09260.
4. 7,8-Diaminononanoate => Dethiobiotin. ATP + 7,8-Diaminononanoate + CO2 <=> ADP + Orthophosphate + Dethiobiotin (R03182, EC 6.3.3.3). Catalysed by dethiobiotin synthetase: MB46_09245.
5. Dethiobiotin => Biotin. Dethiobiotin + Sulfur donor + 2 S-Adenosyl-L-methionine + 2 e- + 2 H+ <=> Biotin + 2 L-Methionine + 2 5'-Deoxyadenosine (R01078, EC 2.8.1.6). Catalysed by biotin synthase: MB46_09265.

Reaction sequence 5
1. IMP => N6-(1,2-Dicarboxyethyl)-AMP. GTP + IMP + L-Aspartate <=> GDP + Orthophosphate + N6-(1,2-Dicarboxyethyl)-AMP (R01135, EC 6.3.4.4). Catalysed by adenylosuccinate synthase: MB46_14925.
2. N6-(1,2-Dicarboxyethyl)-AMP => AMP. N6-(1,2-Dicarboxyethyl)-AMP <=> Fumarate + AMP (R01083, EC 4.3.2.2). Catalysed by adenylosuccinate lyase: MB46_16540.
3. AMP => ADP. ATP + AMP <=> 2 ADP (R00127, EC 2.7.4.3). Catalysed by adenylate kinase: MB46_13335.
4. ADP => ATP. ATP + NDP <=> ADP + Nucleoside triphosphate (R00331, EC 2.7.4.6). Catalysed by nucleoside-diphosphate kinase: MB46_08985.

Reaction sequence 6
1. Octanoyl-[acp] => [Lipoyl-carrier protein E2]-N6-octanoyl-L-lysine. Octanoyl-[acp] + Lipoyl-carrier protein E2 <=> [Lipoyl-carrier protein E2]-N6-octanoyl-L-lysine + Acyl-carrier protein (R12427, EC 2.3.1.181). Catalysed by lipoyl(octanoyl) transferase: MB46_08075.
2. [Lipoyl-carrier protein E2]-N6-octanoyl-L-lysine => Enzyme N6-(dihydrolipoyl)lysine. [Lipoyl-carrier protein E2]-N6-octanoyl-L-lysine + [Fe-S] cluster scaffold protein carrying a [4Fe-4S]2+ cluster + 2 S-Adenosyl-L-methionine + 2 Reduced [2Fe-2S] ferredoxin + 8 H+ <=> Enzyme N6-(dihydrolipoyl)lysine + [Fe-S] cluster scaffold protein + 2 Hydrogen sulfide + 4 Fe2+ + 2 L-Methionine + 2 5'-Deoxyadenosine + 2 Oxidized [2Fe-2S] ferredoxin (R12423, EC 2.8.1.8). Catalysed by lipoyl synthase: MB46_08080, MB46_12240.
3. From the substrate of step 1: Octanoyl-[acp] => [Glycine cleavage system H]-N6-octanoyl-L-lysine. Octanoyl-[acp] + Glycine cleavage system H <=> [Glycine cleavage system H]-N6-octanoyl-L-lysine + Acyl-carrier protein (R12428, EC 2.3.1.181). Catalysed by lipoyl(octanoyl) transferase: MB46_08075.
4. [Glycine cleavage system H]-N6-octanoyl-L-lysine => Dihydrolipoylprotein. [Glycine cleavage system H]-N6-octanoyl-L-lysine + [Fe-S] cluster scaffold protein carrying a [4Fe-4S]2+ cluster + 2 S-Adenosyl-L-methionine + 2 Reduced [2Fe-2S] ferredoxin + 8 H+ <=> Dihydrolipoylprotein + [Fe-S] cluster scaffold protein + 2 Hydrogen sulfide + 4 Fe2+ + 2 L-Methionine + 2 5'-Deoxyadenosine + 2 Oxidized [2Fe-2S] ferredoxin (R12424, EC 2.8.1.8). Catalysed by lipoyl synthase: MB46_08080, MB46_12240.

Reaction sequence 7 (genes listed for only part of it)
1. L-Glutamate => L-Glutamyl-tRNA(Glu). tRNA(Glu) + L-Glutamate + ATP <=> L-Glutamyl-tRNA(Glu) + Diphosphate + AMP (R05578, EC 6.1.1.17). Catalysed by glutamyl-tRNA synthetase: MB46_09980.
2. L-Glutamyl-tRNA(Glu) => (S)-4-Amino-5-oxopentanoate. Reaction R04109 (MB46_12060), as in step 1 of reaction sequence 1.
3. (S)-4-Amino-5-oxopentanoate => 5-Aminolevulinate. Reaction R02272 (MB46_12020), as in step 2 of reaction sequence 1.
4. 5-Aminolevulinate => Porphobilinogen. Reaction R00036 (MB46_12025), as in step 3 of reaction sequence 1.
5. Porphobilinogen => Hydroxymethylbilane. Reaction R00084 (MB46_12035), as in step 4 of reaction sequence 1.
6. Hydroxymethylbilane => Uroporphyrinogen III. Reaction R03165 (MB46_02730), as in step 5 of reaction sequence 1.
7. Uroporphyrinogen III => Coproporphyrinogen III. Uroporphyrinogen III <=> Coproporphyrinogen III + 4 CO2 (R03197, EC 4.1.1.37). Catalysed by uroporphyrinogen decarboxylase: MB46_12055.
8. Coproporphyrinogen III => Protoporphyrinogen IX. Reaction R03220 or R06895. No gene is listed for this step.
9. Protoporphyrinogen IX => Protoporphyrin. Protoporphyrinogen IX + 3 Oxygen <=> Protoporphyrin + 3 Hydrogen peroxide (R03222, EC 1.3.3.4). Catalysed by protoporphyrinogen/coproporphyrinogen III oxidase: MB46_12050.
10. Protoporphyrin => Heme. Protoporphyrin + Fe2+ <=> Heme + 2 H+ (R00310, EC 4.98.1.1). Catalysed by protoporphyrin/coproporphyrin ferrochelatase: MB46_12040.

Reaction sequence 8 (genes listed for only part of it)
1. L-Glutamyl-tRNA(Glu) => (S)-4-Amino-5-oxopentanoate. Reaction R04109 (MB46_12060), as in step 1 of reaction sequence 1.
2. (S)-4-Amino-5-oxopentanoate => 5-Aminolevulinate. Reaction R02272 (MB46_12020), as in step 2 of reaction sequence 1.
3. 5-Aminolevulinate => Porphobilinogen. Reaction R00036 (MB46_12025), as in step 3 of reaction sequence 1.
4. Porphobilinogen => Hydroxymethylbilane. Reaction R00084 (MB46_12035), as in step 4 of reaction sequence 1.
5. Hydroxymethylbilane => Uroporphyrinogen III. Reaction R03165 (MB46_02730), as in step 5 of reaction sequence 1.
6. Uroporphyrinogen III => Coproporphyrinogen III. Reaction R03197 (MB46_12055), as in step 7 of reaction sequence 7.
7. Coproporphyrinogen III => Coproporphyrin III. Coproporphyrinogen III + 3 Oxygen <=> Coproporphyrin III + 3 Hydrogen peroxide (R04178, EC 1.3.3.15). Catalysed by protoporphyrinogen/coproporphyrinogen III oxidase: MB46_12050.
8. Coproporphyrin III => Fe-coproporphyrin III. Fe-coproporphyrin III + 2 H+ <=> Coproporphyrin III + Fe2+ (R11329, EC 4.99.1.9). Catalysed by protoporphyrin/coproporphyrin ferrochelatase: MB46_12040.
9. Fe-coproporphyrin III => Heme. Reaction R11522. No gene is listed for this step.

Reaction sequence 9 (genes listed for only part of it)
1. Chorismate <=> Isochorismate (R01717, EC 5.4.4.2). Catalysed by menaquinone-specific isochorismate synthase: MB46_14310.
2. Isochorismate => 2-Succinyl-5-enolpyruvyl-6-hydroxy-3-cyclohexene-1-carboxylate. Isochorismate + 2-Oxoglutarate <=> 2-Succinyl-5-enolpyruvyl-6-hydroxy-3-cyclohexene-1-carboxylate + CO2 (R08165, EC 2.2.1.9). Catalysed by 2-succinyl-5-enolpyruvyl-6-hydroxy-3-cyclohexene-1-carboxylate synthase: MB46_14335.
3. 2-Succinyl-5-enolpyruvyl-6-hydroxy-3-cyclohexene-1-carboxylate => (1R,6R)-6-Hydroxy-2-succinylcyclohexa-2,4-diene-1-carboxylate. Reaction R08166. No gene is listed for this step.
4. (1R,6R)-6-Hydroxy-2-succinylcyclohexa-2,4-diene-1-carboxylate => 2-Succinylbenzoate. 2-Succinylbenzoate + H2O <=> (1R,6R)-6-Hydroxy-2-succinylcyclohexa-2,4-diene-1-carboxylate (R04031, EC 4.2.1.113). Catalysed by o-succinylbenzoate synthase: MB46_14340.
5. 2-Succinylbenzoate => 2-Succinylbenzoyl-CoA. ATP + 2-Succinylbenzoate + CoA <=> AMP + Diphosphate + 2-Succinylbenzoyl-CoA (R04030, EC 6.2.1.26). Catalysed by o-succinylbenzoate---CoA ligase: MB46_14590.
6. 2-Succinylbenzoyl-CoA => 1,4-Dihydroxy-2-naphthoyl-CoA. 2-Succinylbenzoyl-CoA <=> 1,4-Dihydroxy-2-naphthoyl-CoA + H2O (R07263, EC 4.1.3.36). Catalysed by naphthoate synthase: MB46_14585.
7. 1,4-Dihydroxy-2-naphthoyl-CoA => 1,4-Dihydroxy-2-naphthoate. Reaction R07262. No gene is listed for this step.
8. 1,4-Dihydroxy-2-naphthoate + all-trans-Polyprenyl diphosphate => Demethylmenaquinol. all-trans-Polyprenyl diphosphate + 1,4-Dihydroxy-2-naphthoate <=> Demethylmenaquinol + Diphosphate + CO2 (R10757, EC 2.5.1.74). Catalysed by 1,4-dihydroxy-2-naphthoate polyprenyltransferase: MB46_14595.
9. Demethylmenaquinol => Menaquinol. Demethylmenaquinol + S-Adenosyl-L-methionine <=> Menaquinol + S-Adenosyl-L-homocysteine (R09736, EC 2.1.1.163). Catalysed by demethylmenaquinone methyltransferase / 2-methoxy-6-polyprenyl-1,4-benzoquinol methylase: MB46_14305, MB46_17215.

Reaction sequence 10 (genes listed for only part of it)
1. GTP => 2,5-Diamino-6-(5-phospho-D-ribosylamino)pyrimidin-4(3H)-one. GTP + 4 H2O <=> Formate + 2,5-Diamino-6-(5-phospho-D-ribosylamino)pyrimidin-4(3H)-one + 2 Orthophosphate (R00425, EC 3.5.4.25). Catalysed by GTP cyclohydrolase II: MB46_07690; 3,4-dihydroxy 2-butanone 4-phosphate synthase / GTP cyclohydrolase II: MB46_07695.
2. 2,5-Diamino-6-(5-phospho-D-ribosylamino)pyrimidin-4(3H)-one => 5-Amino-6-(5'-phosphoribosylamino)uracil. Reaction R03459. No gene is listed for this step.
3. 5-Amino-6-(5'-phosphoribosylamino)uracil => 5-Amino-6-(5'-phospho-D-ribitylamino)uracil. Reaction R03458. No gene is listed for this step.
4. 5-Amino-6-(5'-phospho-D-ribitylamino)uracil => 5-Amino-6-(1-D-ribitylamino)uracil. Reaction R07280. No gene is listed for this step.
5. New starting compound: D-Ribulose 5-phosphate => L-3,4-Dihydroxybutan-2-one 4-phosphate. D-Ribulose 5-phosphate <=> L-3,4-Dihydroxybutan-2-one 4-phosphate + Formate (R07281, EC 4.1.99.12). Catalysed by 3,4-dihydroxy 2-butanone 4-phosphate synthase / GTP cyclohydrolase II: MB46_07695.
6. 5-Amino-6-(1-D-ribitylamino)uracil + L-3,4-Dihydroxybutan-2-one 4-phosphate => 6,7-Dimethyl-8-(D-ribityl)lumazine. 5-Amino-6-(1-D-ribitylamino)uracil + L-3,4-Dihydroxybutan-2-one 4-phosphate <=> 6,7-Dimethyl-8-(D-ribityl)lumazine + 2 H2O + Orthophosphate (R04457, EC 2.5.1.78). Catalysed by 6,7-dimethyl-8-ribityllumazine synthase: MB46_07685.
7. 6,7-Dimethyl-8-(D-ribityl)lumazine => Riboflavin. 2 6,7-Dimethyl-8-(D-ribityl)lumazine <=> Riboflavin + 5-Amino-6-(1-D-ribitylamino)uracil (R00066, EC 2.5.1.9). Catalysed by riboflavin synthase: MB46_07700.
8. Riboflavin => FMN. ATP + Riboflavin <=> ADP + FMN (R00549, EC 2.7.1.26). Catalysed by riboflavin kinase / FMN adenylyltransferase: MB46_03800.
9. FMN => FAD. ATP + FMN <=> Diphosphate + FAD (R00161, EC 2.7.7.2). Catalysed by riboflavin kinase / FMN adenylyltransferase: MB46_03800.

Reaction sequence 11
1. L-Glutamine => Carbamoyl phosphate. 2 ATP + L-Glutamine + HCO3- + H2O <=> 2 ADP + Orthophosphate + L-Glutamate + Carbamoyl phosphate (R00575, EC 6.3.5.5). Catalysed by carbamoyl-phosphate synthase large subunit: carB (MB46_08475); carbamoyl-phosphate synthase small subunit: MB46_08480.
2. Carbamoyl phosphate => N-Carbamoyl-L-aspartate. Carbamoyl phosphate + L-Aspartate <=> Orthophosphate + N-Carbamoyl-L-aspartate (R01397, EC 2.1.3.2). Catalysed by aspartate carbamoyltransferase catalytic subunit: MB46_08495.
3. N-Carbamoyl-L-aspartate => (S)-Dihydroorotate. (S)-Dihydroorotate + H2O <=> N-Carbamoyl-L-aspartate (R01993, EC 3.5.2.3). Catalysed by dihydroorotase: MB46_08490.
4. (S)-Dihydroorotate => Orotate. (S)-Dihydroorotate + Quinone <=> Orotate + Hydroquinone (R01868, EC 1.3.5.2). Catalysed by dihydroorotate dehydrogenase: MB46_04685.
5. Orotate + 5-Phospho-alpha-D-ribose 1-diphosphate => Orotidine 5'-phosphate. Orotidine 5'-phosphate + Diphosphate <=> Orotate + 5-Phospho-alpha-D-ribose 1-diphosphate (R01870, EC 2.4.2.10). Catalysed by orotate phosphoribosyltransferase: MB46_14965.
6. Orotidine 5'-phosphate => UMP. Orotidine 5'-phosphate <=> UMP + CO2 (R00965, EC 4.1.1.23). Catalysed by orotidine-5'-phosphate decarboxylase: MB46_08470.

Reaction sequence 12 (genes listed for only part of it)
1. Sulfur-carrier protein => Adenylyl-[sulfur-carrier protein]. Reaction R07459. No gene is listed for this step.
2. Adenylyl-[sulfur-carrier protein] => Thiocarboxy-[sulfur-carrier protein]. Reaction R07461. No gene is listed for this step.
3. New starting compound: Glycine => Iminoglycine. Glycine + Oxygen <=> Iminoglycine + Hydrogen peroxide (R07463, EC 1.4.3.19). Catalysed by glycine oxidase: MB46_12120.
4. 1-Deoxy-D-xylulose 5-phosphate + Iminoglycine + Thiocarboxy-[sulfur-carrier protein] => 2-[(2R,5Z)-2-Carboxy-4-methylthiazol-5(2H)-ylidene]ethyl phosphate. 1-Deoxy-D-xylulose 5-phosphate + Iminoglycine + Thiocarboxy-[sulfur-carrier protein] <=> 2-[(2R,5Z)-2-Carboxy-4-methylthiazol-5(2H)-ylidene]ethyl phosphate + Sulfur-carrier protein + 2 H2O (R10247, EC 2.8.1.10). Catalysed by thiazole synthase: MB46_12110.
5. 2-[(2R,5Z)-2-Carboxy-4-methylthiazol-5(2H)-ylidene]ethyl phosphate => 2-(2-Carboxy-4-methylthiazol-5-yl)ethyl phosphate. Reaction R09977. No gene is listed for this step.
6. New starting compound: Aminoimidazole ribotide => 4-Amino-2-methyl-5-(phosphooxymethyl)pyrimidine. Aminoimidazole ribotide + S-Adenosyl-L-methionine <=> 4-Amino-2-methyl-5-(phosphooxymethyl)pyrimidine + 5'-Deoxyadenosine + L-Methionine + Formate + CO (R03472, EC 4.1.99.17). Catalysed by phosphomethylpyrimidine synthase: MB46_09605.
7. 4-Amino-2-methyl-5-(phosphooxymethyl)pyrimidine => 4-Amino-5-hydroxymethyl-2-methylpyrimidine diphosphate. ATP + 4-Amino-2-methyl-5-(phosphooxymethyl)pyrimidine <=> ADP + 4-Amino-5-hydroxymethyl-2-methylpyrimidine diphosphate (R04509, EC 2.7.4.7). Catalysed by hydroxymethylpyrimidine/phosphomethylpyrimidine kinase: MB46_08970.
8. 4-Amino-5-hydroxymethyl-2-methylpyrimidine diphosphate + 2-(2-Carboxy-4-methylthiazol-5-yl)ethyl phosphate => Thiamin monophosphate. 4-Amino-5-hydroxymethyl-2-methylpyrimidine diphosphate + 2-(2-Carboxy-4-methylthiazol-5-yl)ethyl phosphate <=> Thiamin monophosphate + Diphosphate + CO2 (R10712, EC 2.5.1.3). Catalysed by thiamine-phosphate pyrophosphorylase: MB46_12125.
9. Thiamin monophosphate => Thiamin diphosphate. ATP + Thiamin monophosphate <=> ADP + Thiamin diphosphate (R00617, EC 2.7.4.16). Catalysed by thiamine-monophosphate kinase: MB46_09825.

Reaction sequence 13 (genes listed for only part of it)
1. L-Tryptophan => L-Formylkynurenine. L-Tryptophan + Oxygen <=> L-Formylkynurenine (R00678, EC 1.13.11.11). Catalysed by tryptophan 2,3-dioxygenase: MB46_06870.
2. L-Formylkynurenine => L-Kynurenine. Reaction R01959. No gene is listed for this step.
3. L-Kynurenine => 3-Hydroxy-L-kynurenine. Reaction R01960. No gene is listed for this step.
4. 3-Hydroxy-L-kynurenine => 3-Hydroxyanthranilate. 3-Hydroxy-L-kynurenine + H2O <=> 3-Hydroxyanthranilate + L-Alanine (R02668, EC 3.7.1.3). Catalysed by kynureninase: MB46_06865.
5. 3-Hydroxyanthranilate => 2-Amino-3-carboxymuconate semialdehyde. Reaction R02665. No gene is listed for this step.
6. 2-Amino-3-carboxymuconate semialdehyde => Quinolinate. Quinolinate + H2O <=> 2-Amino-3-carboxymuconate semialdehyde (R04293). Non-enzymatic.
7. Quinolinate => Nicotinate D-ribonucleotide. Nicotinate D-ribonucleotide + Diphosphate + CO2 <=> Quinolinate + 5-Phospho-alpha-D-ribose 1-diphosphate (R03348, EC 2.4.2.19). Catalysed by nicotinate-nucleotide pyrophosphorylase (carboxylating): MB46_10590.
8. Nicotinate D-ribonucleotide => Deamino-NAD+. ATP + Nicotinate D-ribonucleotide <=> Diphosphate + Deamino-NAD+ (R03005, EC 2.7.7.18). Catalysed by nicotinate-nucleotide adenylyltransferase: MB46_08935.
9. Deamino-NAD+ => NAD+. ATP + Deamino-NAD+ + Ammonia <=> AMP + Diphosphate + NAD+ (R00189, EC 6.3.1.5). Catalysed by NAD+ synthase: MB46_15010.

Reaction sequence 14 (genes listed for only part of it)
1. L-Valine <=> 3-Methyl-2-oxobutanoic acid. L-Valine + 2-Oxoglutarate <=> 3-Methyl-2-oxobutanoic acid + L-Glutamate (R01214, EC 2.6.1.42). Catalysed by branched-chain amino acid aminotransferase: MB46_10040.
2. 3-Methyl-2-oxobutanoic acid => 2-Dehydropantoate. 5,10-Methylenetetrahydrofolate + 3-Methyl-2-oxobutanoic acid + H2O <=> Tetrahydrofolate + 2-Dehydropantoate (R01226, EC 2.1.2.11). Catalysed by 3-methyl-2-oxobutanoate hydroxymethyltransferase: MB46_08145.
3. 2-Dehydropantoate => (R)-Pantoate. Reaction R02472. No gene is listed for this step.
4. New starting compound: L-Aspartate => beta-Alanine. L-Aspartate <=> beta-Alanine + CO2 (R00489, EC 4.1.1.11). Catalysed by aspartate 1-decarboxylase: MB46_16875.
5. (R)-Pantoate + beta-Alanine => Pantothenate. ATP + (R)-Pantoate + beta-Alanine <=> AMP + Diphosphate + Pantothenate (R02473, EC 6.3.2.1). Catalysed by pantoate--beta-alanine ligase: MB46_15445.

Reaction sequence 15 (genes listed for only part of it)
1. GTP => (8S)-3',8-Cyclo-7,8-dihydroguanosine 5'-triphosphate. GTP + S-Adenosyl-L-methionine + Reduced acceptor <=> (8S)-3',8-Cyclo-7,8-dihydroguanosine 5'-triphosphate + 5'-Deoxyadenosine + L-Methionine + Acceptor (R09394, EC 4.1.99.22). Catalysed by GTP 3',8-cyclase: MB46_03835.
2. (8S)-3',8-Cyclo-7,8-dihydroguanosine 5'-triphosphate => Precursor Z. (8S)-3',8-Cyclo-7,8-dihydroguanosine 5'-triphosphate + H2O <=> Precursor Z + Diphosphate (R11372, EC 4.6.1.17). Catalysed by cyclic pyranopterin monophosphate synthase: MB46_03845.
3. Precursor Z => Molybdopterin. Precursor Z + 2 Thiocarboxy-[sulfur-carrier protein] <=> Molybdopterin + 2 Sulfur-carrier protein (R09395, EC 2.8.1.12). Catalysed by molybdopterin synthase catalytic subunit: MB46_03855.
4. Molybdopterin => Adenylated molybdopterin. Reaction R09726. No gene is listed for this step.
5. Adenylated molybdopterin => Molybdoenzyme molybdenum cofactor. Adenylated molybdopterin + Molybdate <=> Molybdoenzyme molybdenum cofactor + AMP + H2O (R09735, EC 2.10.1.1). Catalysed by molybdopterin molybdotransferase: MB46_01005, MB46_03840.

Reaction sequence 16 (genes listed for only part of it)
1. Tetrahydrofolate => 5,10-Methylenetetrahydrofolate. 5,10-Methylenetetrahydrofolate + Glycine + H2O <=> Tetrahydrofolate + L-Serine (R00945, EC 2.1.2.1). Catalysed by glycine hydroxymethyltransferase: MB46_01840, MB46_12250.
2. 5,10-Methylenetetrahydrofolate <=> 5,10-Methenyltetrahydrofolate. 5,10-Methylenetetrahydrofolate + NADP+ <=> 5,10-Methenyltetrahydrofolate + NADPH (R01220, EC 1.5.1.5). Catalysed by methylenetetrahydrofolate dehydrogenase (NADP+) / methenyltetrahydrofolate cyclohydrolase: MB46_01845.
3. 5,10-Methenyltetrahydrofolate <=> 10-Formyltetrahydrofolate. 5,10-Methenyltetrahydrofolate + H2O <=> 10-Formyltetrahydrofolate + H+ (R01655, EC 3.5.4.9). Catalysed by methylenetetrahydrofolate dehydrogenase (NADP+) / methenyltetrahydrofolate cyclohydrolase: MB46_01845.
4. 10-Formyltetrahydrofolate => Tetrahydrofolate. Reaction R00943. No gene is listed for this step.

Further reactions
* Malonyl-[acp] methyl ester => 3-Ketoglutaryl-[acp] methyl ester. Malonyl-[acp] methyl ester + Malonyl-[acyl-carrier protein] <=> 3-Ketoglutaryl-[acp] methyl ester + CO2 + Acyl-carrier protein (R10115, EC 2.3.1.179). Catalysed by 3-oxoacyl-[acyl-carrier-protein] synthase II: MB46_09490.
* 3-Ketoglutaryl-[acp] methyl ester => 3-Hydroxyglutaryl-[acp] methyl ester. 3-Ketoglutaryl-[acp] methyl ester + NADPH + H+ <=> 3-Hydroxyglutaryl-[acp] methyl ester + NADP+ (R10116, EC 1.1.1.100). Catalysed by 3-oxoacyl-[acyl-carrier protein] reductase: MB46_05215, MB46_05320, MB46_09855, MB46_13865.
* Glutaryl-[acp] methyl ester => 3-Ketopimeloyl-[acp] methyl ester. Glutaryl-[acp] methyl ester + Malonyl-[acyl-carrier protein] <=> 3-Ketopimeloyl-[acp] methyl ester + CO2 + Acyl-carrier protein (R10119, EC 2.3.1.179). Catalysed by 3-oxoacyl-[acyl-carrier-protein] synthase II: MB46_09490.
* 3-Ketopimeloyl-[acp] methyl ester => 3-Hydroxypimeloyl-[acp] methyl ester. 3-Ketopimeloyl-[acp] methyl ester + NADPH + H+ <=> 3-Hydroxypimeloyl-[acp] methyl ester + NADP+ (R10120, EC 1.1.1.100). Catalysed by 3-oxoacyl-[acyl-carrier protein] reductase: MB46_05215, MB46_05320, MB46_09855, MB46_13865.
* 2-Methoxy-6-all-trans-polyprenyl-1,4-benzoquinol => 5-Methoxy-2-methyl-3-(all-trans-polyprenyl)benzene-1,4-diol. S-Adenosyl-L-methionine + 2-Methoxy-6-all-trans-polyprenyl-1,4-benzoquinol <=> S-Adenosyl-L-homocysteine + 5-Methoxy-2-methyl-3-(all-trans-polyprenyl)benzene-1,4-diol (R09737, EC 2.1.1.201). Catalysed by demethylmenaquinone methyltransferase / 2-methoxy-6-polyprenyl-1,4-benzoquinol methylase: MB46_14305, MB46_17215.
* D-Fructose 6-phosphate => D-Mannose 6-phosphate. D-Mannose 6-phosphate <=> D-Fructose 6-phosphate (R00772, EC 5.3.1.8). Catalysed by mannose-6-phosphate isomerase: MB46_01500, MB46_02220.
* D-Glucose 1-phosphate => UDP-glucose. UTP + D-Glucose 1-phosphate <=> Diphosphate + UDP-glucose (R00289, EC 2.7.7.9). Catalysed by UTP--glucose-1-phosphate uridylyltransferase: MB46_02630, MB46_12935.
* UDP-glucose => UDP-glucuronate. UDP-glucose + H2O + 2 NAD+ <=> UDP-glucuronate + 2 NADH + 2 H+ (R00286, EC 1.1.1.22). Catalysed by UDPglucose 6-dehydrogenase: MB46_02560, MB46_09030.
* 2-Oxo-3-hydroxy-4-phosphobutanoate <=> O-Phospho-4-hydroxy-L-threonine. O-Phospho-4-hydroxy-L-threonine + 2-Oxoglutarate <=> 2-Oxo-3-hydroxy-4-phosphobutanoate + L-Glutamate (R05085, EC 2.6.1.52). Catalysed by phosphoserine aminotransferase: MB46_00980.
* D-4'-Phosphopantothenate => (R)-4'-Phosphopantothenoyl-L-cysteine. CTP + D-4'-Phosphopantothenate + L-Cysteine <=> CMP + Diphosphate + (R)-4'-Phosphopantothenoyl-L-cysteine (R04231, EC 6.3.2.5). Catalysed by phosphopantothenoylcysteine decarboxylase / phosphopantothenate---cysteine ligase: MB46_08450.
* (R)-4'-Phosphopantothenoyl-L-cysteine => Pantetheine 4'-phosphate. (R)-4'-Phosphopantothenoyl-L-cysteine <=> Pantetheine 4'-phosphate + CO2 (R03269, EC 4.1.1.36). Catalysed by phosphopantothenoylcysteine decarboxylase / phosphopantothenate---cysteine ligase: MB46_08450.
* Pantetheine 4'-phosphate => Dephospho-CoA. ATP + Pantetheine 4'-phosphate <=> Diphosphate + Dephospho-CoA (R03035, EC 2.7.7.3). Catalysed by pantetheine-phosphate adenylyltransferase: MB46_09775.
* Iminoaspartate => Quinolinate. Quinolinate + 2 H2O + Orthophosphate <=> Iminoaspartate + Glycerone phosphate (R04292, EC 2.5.1.72). Catalysed by quinolinate synthase: MB46_10600.
* Pantothenate => D-4'-Phosphopantothenate. ATP + Pantothenate <=> ADP + D-4'-Phosphopantothenate (R03018, EC 2.7.1.33). Catalysed by type I pantothenate kinase: MB46_13240.
* 3-Aminopropanal => beta-Alanine. 3-Aminopropanal + NAD+ + H2O <=> beta-Alanine + NADH + H+ (R00904, EC 1.2.1.3). Catalysed by aldehyde dehydrogenase (NAD+): MB46_08840.
* 8-Amino-7-(carboxyamino)nonanoate => Dethiobiotin. 8-Amino-7-(carboxyamino)nonanoate + ATP <=> Dethiobiotin + ADP + Orthophosphate (R12934, EC 6.3.3.3). Catalysed by dethiobiotin synthetase: MB46_09245.
* Dihydrolipoylprotein => Enzyme N6-(dihydrolipoyl)lysine. Dihydrolipoylprotein + Lipoyl-carrier protein E2 <=> Glycine cleavage system H + Enzyme N6-(dihydrolipoyl)lysine (R12432, EC 2.3.1.204). Catalysed by lipoyl-[GcvH]:protein N-lipoyltransferase: MB46_08770.
* D-Ribose 5-phosphate + D-Glyceraldehyde 3-phosphate + L-Glutamine => Pyridoxal phosphate. D-Ribose 5-phosphate + D-Glyceraldehyde 3-phosphate + L-Glutamine <=> Pyridoxal phosphate + L-Glutamate + 3 H2O + Orthophosphate (R10089, EC 4.3.3.6). Catalysed by pyridoxal 5'-phosphate synthase pdxS subunit: MB46_08710; pyridoxal 5'-phosphate synthase pdxT subunit: MB46_08685.
* Chorismate => 4-Amino-4-deoxychorismate. Chorismate + L-Glutamine <=> 4-Amino-4-deoxychorismate + L-Glutamate (R01716, EC 2.6.1.85). Catalysed by para-aminobenzoate synthetase component II: MB46_16200; para-aminobenzoate synthetase: MB46_17050.
* 4-Amino-4-deoxychorismate => 4-Aminobenzoate. 4-Amino-4-deoxychorismate <=> 4-Aminobenzoate + Pyruvate (R05553, EC 4.1.3.38). Catalysed by 4-amino-4-deoxychorismate lyase: MB46_17035.
* Phylloquinone => Phylloquinol. Phylloquinone + NADH + H+ <=> Phylloquinol + NAD+ (R03816, EC 1.6.5.2). Catalysed by NAD(P)H dehydrogenase (quinone): MB46_19180, MB46_19980; NAD(P)H dehydrogenase (quinone): MB46_01185, MB46_06850.
* Heme => Heme O. Heme + H2O + trans,trans-Farnesyl diphosphate <=> Heme O + Diphosphate (R07411, EC 2.5.1.141). Catalysed by heme o synthase: MB46_05110.
* Heme O => Heme A. Heme O + H2O + 2 Acceptor <=> Heme A + 2 Reduced acceptor (R07412, EC 1.17.99.9). Catalysed by heme a synthase: MB46_05115.
* GTP => 7,8-Dihydroneopterin 3'-triphosphate. GTP + H2O <=> 7,8-Dihydroneopterin 3'-triphosphate + Formate (R00424, EC 3.5.4.16). Catalysed by GTP cyclohydrolase IA: MB46_11735, MB46_15485.
* 4-Methyl-5-(2-phosphooxyethyl)thiazole + 4-Amino-5-hydroxymethyl-2-methylpyrimidine diphosphate => Thiamin monophosphate. 4-Amino-5-hydroxymethyl-2-methylpyrimidine diphosphate + 4-Methyl-5-(2-phosphooxyethyl)thiazole <=> Diphosphate + Thiamin monophosphate (R03223, EC 2.5.1.3). Catalysed by thiamine-phosphate pyrophosphorylase: MB46_12125.
* Menaquinone => Menaquinol. Menaquinone + H+ + NADH <=> Menaquinol + NAD+ (R02964, EC 1.6.5.2). Catalysed by NAD(P)H dehydrogenase (quinone): MB46_19180, MB46_19980; NAD(P)H dehydrogenase (quinone): MB46_01185, MB46_06850.
* Dihydrofolate <=> Folate. Dihydrofolate + NAD+ <=> Folate + NADH + H+ (R02235, EC 1.5.1.3). Catalysed by dihydrofolate reductase: MB46_13680.
* Folate => Tetrahydrofolate. Tetrahydrofolate + 2 NAD+ <=> Folate + 2 NADH + 2 H+ (R00937, EC 1.5.1.3). Catalysed by dihydrofolate reductase: MB46_13680.
* Tetrahydrofolate <=> THF-L-glutamate. ATP + Tetrahydrofolate + L-Glutamate <=> ADP + Orthophosphate + THF-L-glutamate (R00942, EC 6.3.2.17). Catalysed by dihydrofolate synthase / folylpolyglutamate synthase: MB46_08995.
* Folate => Tetrahydrofolate. Tetrahydrofolate + 2 NADP+ <=> Folate + 2 NADPH + 2 H+ (R00940, EC 1.5.1.3). Catalysed by dihydrofolate reductase: MB46_13680.
* Dihydrofolate <=> Folate. Dihydrofolate + NADP+ <=> Folate + NADPH + H+ (R02236, EC 1.5.1.3). Catalysed by dihydrofolate reductase: MB46_13680.
* 4-Amino-5-hydroxymethyl-2-methylpyrimidine => 4-Amino-2-methyl-5-(phosphooxymethyl)pyrimidine. ATP + 4-Amino-5-hydroxymethyl-2-methylpyrimidine <=> ADP + 4-Amino-2-methyl-5-(phosphooxymethyl)pyrimidine (R03471, EC 2.7.1.49). Catalysed by hydroxymethylpyrimidine/phosphomethylpyrimidine kinase: MB46_08970.
* Enzyme N6-(dihydrolipoyl)lysine <=> Enzyme N6-(lipoyl)lysine. Enzyme N6-(dihydrolipoyl)lysine + NAD+ <=> Enzyme N6-(lipoyl)lysine + NADH + H+ (R07618, EC 1.8.1.4). Catalysed by dihydrolipoyl dehydrogenase: MB46_08050.
* Pyridoxal <=> Pyridoxal phosphate. ATP + Pyridoxal <=> ADP + Pyridoxal phosphate (R00174, EC 2.7.1.35). Catalysed by pyridoxine kinase: MB46_15295.
* L-Methionine => S-Adenosyl-L-methionine. Orthophosphate + Diphosphate + S-Adenosyl-L-methionine <=> ATP + L-Methionine + H2O (R00177, EC 2.5.1.6). Catalysed by S-adenosylmethionine synthetase: MB46_08445.
* Nicotinamide => Nicotinate. Nicotinamide + H2O <=> Nicotinate + Ammonia (R01268, EC 3.5.1.19). Catalysed by nicotinamidase/pyrazinamidase: MB46_10755.
* Nicotinate => Nicotinate D-ribonucleotide. Nicotinate D-ribonucleotide + Diphosphate + ADP + Orthophosphate <=> Nicotinate + 5-Phospho-alpha-D-ribose 1-diphosphate + ATP + H2O + H+ (R01724, EC 6.3.4.21). Catalysed by nicotinate phosphoribosyltransferase: MB46_10750.
* Pyridoxine <=> Pyridoxine phosphate. ATP + Pyridoxine <=> ADP + Pyridoxine phosphate (R01909, EC 2.7.1.35). Catalysed by pyridoxine kinase: MB46_15295.
* L-Cysteine => [Enzyme]-S-sulfanylcysteine. [Enzyme]-cysteine + L-Cysteine <=> [Enzyme]-S-sulfanylcysteine + L-Alanine (R07460, EC 2.8.1.7). Catalysed by cysteine desulfurase: MB46_10585, MB46_11720.
* Octanoic acid => [Lipoyl-carrier protein E2]-N6-octanoyl-L-lysine. ATP + Octanoic acid + Lipoyl-carrier protein E2 <=> [Lipoyl-carrier protein E2]-N6-octanoyl-L-lysine + AMP + Diphosphate (R12429, EC 6.3.1.20). Catalysed by lipoate---protein ligase: MB46_05255.
* 7,8-Dihydrobiopterin => Tetrahydrobiopterin. Tetrahydrobiopterin + NADP+ <=> 7,8-Dihydrobiopterin + NADPH + H+ (R11765, EC 1.5.1.3). Catalysed by dihydrofolate reductase: MB46_13680.
* THF-polyglutamate <=> THF-polyglutamate. ATP + THF-polyglutamate(n) + L-Glutamate <=> ADP + Orthophosphate + THF-polyglutamate(n+1) (R04241, EC 6.3.2.17). Catalysed by dihydrofolate synthase / folylpolyglutamate synthase: MB46_08995.

This pathway is Biosynthesis of cofactors - Arthrobacter alpinus A3.
KEGG pathway arw01240
Class: Pathway map

Modules complete in this genome
* Tetrahydrofolate biosynthesis, GTP => THF (M00126)
* Adenine ribonucleotide biosynthesis, IMP => ADP,ATP (M00049)
* Pyrimidine ribonucleotide biosynthesis, UMP => UDP/UTP,CDP/CTP (M00052)
* Biotin biosynthesis, pimeloyl-ACP/CoA => biotin (M00123)
* Siroheme biosynthesis, glutamyl-tRNA => siroheme (M00846)
* Lipoic acid biosynthesis, plants and bacteria, octanoyl-ACP => dihydrolipoyl-E2/H (M00881)
* Pyridoxal phosphate biosynthesis, R5P + glyceraldehyde-3P + glutamine => pyridoxal-P (M00916)
